Histidine metabolism in Salmonella enterica subsp enterica serovar Typhimurium str T000240
Subsystem of AGORA2 Salmonella enterica subsp enterica serovar Typhimurium str T000240, a genome-scale metabolic model of Salmonella enterica subsp enterica serovar Typhimurium str T000240, version 2.01. It holds 20 reactions and 25 genes.

reaction | equation | compartment | EC | gene rule | PMID
ATPPRT: ATP phosphoribosyltransferase | ATP + 5-Phospho-alpha-D-ribose 1-diphosphate -> Diphosphate + 1-(5-Phosphoribosyl)-ATP | cytosol | 2.4.2.17 | 718274.8.2165_1.peg | -
PRATPP: phosphoribosyl-ATP pyrophosphatase | Water + 1-(5-Phosphoribosyl)-ATP -> proton + Diphosphate + 1-(5-Phosphoribosyl)-AMP | cytosol | 3.6.1.31 | 718274.8.2172_5_4.peg | -
PRAMPC: phosphoribosyl-AMP cyclohydrolase | Water + 1-(5-Phosphoribosyl)-AMP -> 1-(5-Phosphoribosyl)-5-[(5-phosphoribosylamino)methylideneamino]imidazole-4-carboxamide | cytosol | 3.5.4.19 | 718274.8.2172_5_4.peg | -
PRMICI: 1-(5-phosphoribosyl)-5-[(5-phosphoribosylamino)methylideneamino)imidazole-4-carboxamide isomerase | 1-(5-Phosphoribosyl)-5-[(5-phosphoribosylamino)methylideneamino]imidazole-4-carboxamide <-> 5-[(5-phospho-1-deoxyribulos-1-ylamino)methylideneamino]-1-(5-phosphoribosyl)imidazole-4-carboxamide | cytosol | 5.3.1.16 | 718274.8.2170_6.peg | -
IG3PS: Imidazole-glycerol-3-phosphate synthase | L-glutamine + 5-[(5-phospho-1-deoxyribulos-1-ylamino)methylideneamino]-1-(5-phosphoribosyl)imidazole-4-carboxamide -> 5-Amino-1-(5-Phospho-D-ribosyl)imidazole-4-carboxamide + D-erythro-1-(Imidazol-4-yl)glycerol 3-phosphate + L-glutamate + proton | cytosol | 2.4.2.- | 718274.8.2169_7.peg | -
IGPDH: imidazoleglycerol-phosphate dehydratase | D-erythro-1-(Imidazol-4-yl)glycerol 3-phosphate -> Water + 3-(Imidazol-4-yl)-2-oxopropyl phosphate | cytosol | 4.2.1.19 | 718274.8.2168_11_8.peg | -
HSTPTr: Histidinol-phosphate aminotransferase (EC 2.6.1.9) | 2-Oxoglutarate + L-Histidinol phosphate <-> L-glutamate + 3-(Imidazol-4-yl)-2-oxopropyl phosphate | cytosol | 2.6.1.9 | 718274.8.2167_9.peg | -
HISTP: histidinol-phosphatase | Water + L-Histidinol phosphate -> L-Histidinol + hydrogenphosphate | cytosol | 3.1.3.15 | 718274.8.2168_11_8.peg | -
HISTD: histidinol dehydrogenase | Water + L-Histidinol + 2 Nicotinamide adenine dinucleotide -> 3 proton + L-histidine + 2 Nicotinamide adenine dinucleotide - reduced | cytosol | 1.1.1.23 | 718274.8.2166_15.peg | -
HISD: Histidase | L-histidine -> Ammonium + Urocanate | cytosol | 4.3.1.3 | AX02_RS07970 or WP_001095227.1 | -
URCN: Urocanase | Water + Urocanate -> 4-Imidazolone-5-propanoate | cytosol | 4.2.1.49 | AX02_RS07965 or WP_001115209.1 | -
IZPN: Imidazolonepropionase | 4-Imidazolone-5-propanoate + Water -> N-Formimidoyl-L-glutamate + proton | cytosol | 3.5.2.7 | WP_001249472.1 or AX02_RS07950 | -
FGLU: formimidoylglutamase | N-Formimidoyl-L-glutamate + Water + proton -> Formamide + L-glutamate | cytosol | 3.5.3.8 | AX02_RS07955 or AX02_RS01550 | -
GluForTx: Glutamate Formimidoyltransferase | N-Formimidoyl-L-glutamate + proton + 5,6,7,8-Tetrahydrofolate -> 5-Formiminotetrahydrofolate + L-glutamate | cytosol | 2.1.2.5, 4.3.1.4 | - | -
HISDC: Histidine Decarboxylase | proton + L-histidine -> Carbon dioxide + Histamine | cytosol | 4.1.1.22, 4.1.1.28 | AX02_RS01245 or WP_001005548.1 | -
HISTDOX: L-histidinol:NAD+ oxidoreductase | L-Histidinol + Nicotinamide adenine dinucleotide <-> proton + L-Histidinal + Nicotinamide adenine dinucleotide - reduced | cytosol | - | (AX02_RS15060 or WP_000009626.1) or (WP_000009626.1 or AX02_RS15060) | -
HISTLOX: L-histidinal:NAD+ oxidoreductase | Water + L-Histidinal + Nicotinamide adenine dinucleotide -> 2 proton + L-histidine + Nicotinamide adenine dinucleotide - reduced | cytosol | - | (WP_000009626.1 or AX02_RS15060) or (AX02_RS15060 or WP_000009626.1) | -
IMACTD: Imidazole Acetaldeyde Dehydrogenase | Water + imidazole-4-acetaldehyde + Nicotinamide adenine dinucleotide -> 2 proton + imidazol-4-ylacetate + Nicotinamide adenine dinucleotide - reduced | cytosol | 1.2.1.3 | WP_001097680.1 or WP_000153505.1 or AX02_RS20755 | -
INHINDH: iad[c] amidohydrolase | Water + Indole-3-acetamide -> indole-3-acetate + Ammonium | cytosol | 3.5.1.4 | AX02_RS07130 or AX02_RS05430 | -
NFASPAH: N-Formyl-L-aspartate amidohydrolase | Water + N-Formyl-L-aspartate <-> L-aspartate + Formate | cytosol | - | AX02_RS10525 | -